One subsystem of Escherichia coli str. K-12 substr. MG1655after shrinking model's content (Porthmeus/MeMoMe), a genome-scale metabolic model of Escherichia coli str. K-12 substr. MG1655: 6 reactions and 11 genes.

reaction | equation | compartment | EC | gene rule | PMID
Aconitase | Citrate <=> Isocitrate | cytoplasm | 4.2.1.3 | 511145.12.peg.120 or 511145.12.peg.1327 | -
Isocitrate Dehydrogenase (NADP) | Isocitrate + NADP+ => 2-Oxoglutarate + CO2 + NADPH | cytoplasm | 1.1.1.42 | 511145.12.peg.1183 | -
Fumarase | Fumarate + H2O <=> (S)-malate(2-) | cytoplasm | 4.2.1.2 | 511145.12.peg.1682 or 511145.12.peg.1683 or 511145.12.peg.4253 | -
Malate Dehydrogenase | (S)-malate(2-) + NAD+ <=> H+ + NADH + Oxaloacetate | cytoplasm | 1.1.1.299, 1.1.1.37 | 511145.12.peg.3333 or 511145.12.peg.828 | -
Oxaloacetate synthase, reversible | Citrate + CoA + H+ <=> Acetyl-CoA + H2O + Oxaloacetate | cytoplasm | 2.3.3.1, 2.3.3.3, 4.1.3.7 | 511145.12.peg.750 | -
succinyl-CoA synthetase (ADP-forming) | ATP + CoA + Succinate <=> ADP + phosphate + Succinyl-CoA | cytoplasm | 6.2.1.5 | 511145.12.peg.758 and 511145.12.peg.759 | -

Genes: 511145.12.peg.120, 511145.12.peg.1327, 511145.12.peg.1682, 511145.12.peg.1683, 511145.12.peg.4253, 511145.12.peg.1183, 511145.12.peg.3333, 511145.12.peg.828, 511145.12.peg.750, 511145.12.peg.758, 511145.12.peg.759

Subsystem: Citric acid cycle